quinate degradation II in an organism or community that the file does not name
Subsystem of filtered-Reactions.tbl (DriesClose/Validation-PaRMMoSaHN), a genome-scale metabolic model of an organism or community that the file does not name. It holds 5 reactions and 2 genes.

1. L-quinate:NAD+ 3-oxidoreductase (rxn01363_c0), EC 1.1.1.282
   NAD + Quinate ⇌ H+ + NADH + 5-Dehydroquinate  (cytosol)
   Genes: EABAIN_09590

2. 3-Dehydroquinate hydro-lyase (rxn02213_c0), EC 4.2.1.10
   5-Dehydroquinate → H2O + 3-Dehydroshikimate  (cytosol)
   Genes: EABAIN_08860

3. Shikimate:NADP+ 3-oxidoreductase (rxn01740_c0), EC 1.1.1.25
   NADP + Shikimate ⇌ H+ + NADPH + 3-Dehydroshikimate  (cytosol)
   Genes: EABAIN_09590

4. shikimate:NAD+ 3-oxidoreductase (rxn04662_c0), EC 1.1.1.282
   NAD + Shikimate ⇌ H+ + NADH + 3-Dehydroshikimate  (cytosol)
   Genes: EABAIN_09590

5. L-quinate:NADP+ 3-oxidoreductase (rxn04661_c0), EC 1.1.1.282
   NADP + Quinate ⇌ H+ + NADPH + 5-Dehydroquinate  (cytosol)
   Genes: EABAIN_09590

Genes: EABAIN_09590, EABAIN_08860